UDP-N-acetylmuramoyl-pentapeptide biosynthesis I (meso-diaminopimelate containing) in an organism or community that the file does not name
Subsystem of bin_011 (David-Lee86/min-com-choc), a genome-scale metabolic model of an organism or community that the file does not name. It holds 8 reactions and 13 genes.

1. L-Glutamate racemase
   L-glutamate -> D-glutamate  (cytosol)
   Genes: bin_011_contig14_41444_42151_+

2. UDP-N-acetylmuramoyl-L-alanine:D-glutamate ligase(ADP-forming)
   UDP-N-acetyl-α-D-muramoyl-L-alanine + D-glutamate + ATP -> UDP-N-acetyl-α-D-muramoyl-L-alanyl-D-glutamate + phosphate + ADP + H+  (cytosol)
   Genes: (bin_011_contig9_65586_65873_-) or (bin_011_contig9_64475_64693_-) or (bin_011_contig9_64720_65586_-)

3. UDP-N-acetylmuramoyl-L-alanyl-D-glutamate:meso-2,6-
   UDP-N-acetyl-α-D-muramoyl-L-alanyl-D-glutamate + meso-diaminopimelate + ATP -> H+ + UDP-N-acetyl-α-D-muramoyl-L-alanyl-γ-D-glutamyl-meso-2,6-diaminopimelate + phosphate + ADP  (cytosol)
   Genes: (bin_011_contig6_119282_120838_-) or (bin_011_contig6_120843_122378_-) or (bin_011_contig29_39545_40882_+)

4. UDP-N-acetylmuramoyl-L-alanyl-D-glutamyl-meso-2,6-diaminopimelate ligase
   UDP-N-acetyl-α-D-muramoyl-L-alanyl-γ-D-glutamyl-meso-2,6-diaminopimelate + D-alanyl-D-alanine + ATP -> H+ + UDP-N-acetyl-α-D-muramoyl-L-alanyl-γ-D-glutamyl-meso-2,6-diaminopimeloyl-D-alanyl-D-alanine + phosphate + ADP  (cytosol)
   Genes: bin_011_contig32_18406_19665_-

5. D-AlanineD-Alanine ligase (ADP-forming)
   2 D-alanine + ATP -> H+ + D-alanyl-D-alanine + phosphate + ADP  (cytosol)
   Genes: (bin_011_contig29_16062_16400_-) or (bin_011_contig29_16436_17248_-)

6. Phosphoenolpyruvate:UDP-N-acetyl-D-glucosamine
   UDP-N-acetyl-α-D-glucosamine + phosphoenolpyruvate -> UDP-N-acetyl-α-D-glucosamine-enolpyruvate + phosphate  (cytosol)
   Genes: bin_011_contig32_24535_25803_-

7. UDP-N-acetylmuramate:NADP+ oxidoreductase
   H+ + NADPH + UDP-N-acetyl-α-D-glucosamine-enolpyruvate -> NADP+ + UDP-N-acetyl-α-D-muramate  (cytosol)
   Genes: bin_011_contig31_23407_24303_-

8. UDP-N-acetylmuramate:L-alanine ligase (ADP-forming)
   L-alanine + UDP-N-acetyl-α-D-muramate + ATP -> H+ + UDP-N-acetyl-α-D-muramoyl-L-alanine + phosphate + ADP  (cytosol)
   Genes: bin_011_contig24_121950_123218_-

Genes: bin_011_contig14_41444_42151_+, bin_011_contig32_18406_19665_-, bin_011_contig6_119282_120838_-, bin_011_contig6_120843_122378_-, bin_011_contig29_39545_40882_+, bin_011_contig29_16062_16400_-, bin_011_contig29_16436_17248_-, bin_011_contig24_121950_123218_-, bin_011_contig32_24535_25803_-, bin_011_contig9_65586_65873_-, bin_011_contig9_64475_64693_-, bin_011_contig9_64720_65586_-, bin_011_contig31_23407_24303_-